Generated by homology with MetaCyc database (JunGeng/Microbiota-D3): palmitate biosynthesis I (animals and fungi)
Organism: Lachnospiraceae bacterium
8 reactions and 4 genes.

1. (R)-3-hydroxypalmitoyl-[acyl-carrier-protein]:NADP+ oxidoreductase;(R)-3-hydroxypalmitoyl-[acp] reductase (RXN-9540), EC 2.3.1.86, 2.3.1.85, 1.1.1.100
   3-oxohexadecanoyl-acp + NADPH + H+ -> NADP+ + O-(S-3R-hydroxyhexadecanoylpantetheine-4'-phosphoryl)-L-serine residue  (system)
   Genes: WP_009255270.1

2. (R)-3-hydroxyhexanoyl-[acyl-carrier-protein]:NADP+ oxidoreductase;(R)-3-hydroxyhexanoyl-[acp] reductase (RXN-9518), EC 2.3.1.86, 2.3.1.85, 1.1.1.100
   3-Oxohexanoyl-[acp] + NADPH + H+ -> NADP+ + D-3-Hydroxyhexanoyl-[acp]  (system)
   Genes: WP_009255270.1

3. acetoacetyl-[acp] reductase;acetoacyl-[acp] reductase;acetoacetyl-[acyl-carrier-protein]:NADPH+ oxidoreductase;acetoacetyl-[acyl-carrier protein] reductase;3-oxoacyl-[acyl-carrier-protein] reductase (RXN-9514), EC 2.3.1.86, 2.3.1.85, 1.1.1.100
   Acetoacetyl-ACP + NADPH + H+ -> Beta-3-hydroxybutyryl-ACPs + NADP+  (system)
   Genes: WP_009253731.1 or WP_009254853.1 or WP_009255270.1

4. (R)-3-hydroxydodecanoyl-[acp] reductase;(R)-3-hydroxydodecanoyl-[acyl-carrier-protein]:NADP+ oxidoreductase (RXN-9532), EC 2.3.1.86, 2.3.1.85, 1.1.1.100
   3-oxododecanoyl-acp + NADPH + H+ -> NADP+ + D-3-Hydroxydodecanoyl-[acp]  (system)
   Genes: WP_009255270.1

5. (R)-3-hydroxydecanoyl-[acp] reductase;(R)-3-hydroxydecanoyl-[acyl-carrier-protein]:NADP+ oxidoreductase (RXN-9528), EC 2.3.1.86, 2.3.1.85, 1.1.1.100
   3-oxodecanoyl-acp + NADPH + H+ -> (R)-3-Hydroxydecanoyl-[acyl-carrier protein] + NADP+  (system)
   Genes: WP_009255270.1

6. (R)3-hydroxydecenoyl-[acp]-[acyl-carrier protein]hydro-lyase (trans-Delta2-decenoyl-[acyl-carrier-protein]-forming);(R)-3-hydroxydecanoyl-[acp] dehydratase;(3R)-3-hydroxydecanoyl-[acyl-carrier protein] dehydratase;3-hydroxydecanoyl-[acp] dehydrase;(3R)-3-hydroxydecanoyl-[acp] dehydratase;3-hydroxydecanoyl-[acyl-carrier-protein] dehydratase (RXN-9655), EC 2.3.1.86, 2.3.1.85, 4.2.1.59
   (R)-3-Hydroxydecanoyl-[acyl-carrier protein] -> O-(S-2E-decenoylpantetheine-4'-phosphoryl)-L-serine residue + H2O  (system)
   Genes: WP_009254851.1

7. (R)-3-hydroxyoctanoyl-[acyl-carrier-protein]:NADP+ oxidoreductase;(R)-3-hydroxyoctanoyl-[acp] reductase (RXN-9524), EC 2.3.1.86, 2.3.1.85, 1.1.1.100
   3-oxooctanoyl-acp + NADPH + H+ -> 3-Hydroxy-octanoyl-ACPs + NADP+  (system)
   Genes: WP_009255270.1

8. (R)-3-hydroxymyristoyl-[acp] reductase;(R)-3-hydroxymyristoyl-[acyl-carrier-protein]:NADP+ oxidoreductase (RXN-9536), EC 2.3.1.86, 2.3.1.85, 1.1.1.100
   3-oxotetradecanoyl-acp + NADPH + H+ -> NADP+ + HMA  (system)
   Genes: WP_009255270.1